Reactions with no subsystem in an organism or community that the file does not name (part 2 of 4)
Subsystem of ht29_pruned_stoichiometric_model (stairs/GEM-reduction-for-kinetic-modeling), a genome-scale metabolic model of an organism or community that the file does not name. It holds 611 reactions and 667 genes.

149. (3R)-3-hydroxybutanoyl-[acyl-carrier protein]:NADP+ oxidoreductase
   acetoacetyl-[ACP]_c + H+_c + NADPH_c -> (R)-3-hydroxybutanoyl-[ACP]_c + NADP+_c  (cytosol)
   Genes: ENSG00000169710

150. (3R)-3-hydroxybutanoyl-[acyl-carrier-protein] hydro-lyase
   (R)-3-hydroxybutanoyl-[ACP]_c -> but-2-enoyl-[ACP]_c + H2O_c  (cytosol)
   Genes: ENSG00000169710

151. butyryl-[acp]:NADP+ trans-2-oxidoreductase
   but-2-enoyl-[ACP]_c + H+_c + NADPH_c -> butyryl-[ACP]_c + NADP+_c  (cytosol)
   Genes: ENSG00000169710 or ENSG00000116353 or ENSG00000115425

152. dihydrofolate:NADP+ oxidoreductase
   folate_c + NADPH_c <-> dihydrofolate_c + NADP+_c  (cytosol)
   Genes: ENSG00000228716 or ENSG00000178700

153. dihydrofolate:NAD+ oxidoreductase
   folate_c + NADH_c <-> dihydrofolate_c + NAD+_c  (cytosol)
   Genes: ENSG00000228716 or ENSG00000178700

154. ATP:NAD+ 2'-phosphotransferase
   ATP_c + NAD+_c -> ADP_c + H+_c + NADP+_c  (cytosol)
   Genes: ENSG00000152620 or ENSG00000008130

155. Octanoyl-[acyl-carrier protein]:malonyl-[acyl-carrier-protein] C-acyltransferase (decarboxylating)
   H+_c + malonyl-[ACP]_c + octanoyl-[ACP]_c -> [ACP]_c + 3-oxodecanoyl-[ACP]_c + CO2_c  (cytosol)
   Genes: ENSG00000169710 or ENSG00000151093

156. (3R)-3-hydroxydecanoyl-[acyl-carrier-protein]:NADP+ oxidoreductase
   3-oxodecanoyl-[ACP]_c + H+_c + NADPH_c -> (R)-3-hydroxydecanoyl-[ACP]_c + NADP+_c  (cytosol)
   Genes: ENSG00000169710

157. (3R)-3-hydroxydecanoyl-[acyl-carrier-protein] hydro-lyase
   (R)-3-hydroxydecanoyl-[ACP]_c -> (2E)-decenoyl-[ACP]_c + H2O_c  (cytosol)
   Genes: ENSG00000169710

158. decanoyl-[acp]:NADP+ trans-2-oxidoreductase
   (2E)-decenoyl-[ACP]_c + H+_c + NADPH_c -> decanoyl-[ACP]_c + NADP+_c  (cytosol)
   Genes: ENSG00000169710

159. Decanoyl-[acyl-carrier protein]:malonyl-[acyl-carrier-protein] C-acyltransferase (decarboxylating)
   decanoyl-[ACP]_c + H+_c + malonyl-[ACP]_c -> [ACP]_c + 3-oxododecanoyl-[ACP]_c + CO2_c  (cytosol)
   Genes: ENSG00000169710 or ENSG00000151093

160. (3R)-3-hydroxydodecanoyl-[acyl-carrier-protein]:NADP+ oxidoreductase
   3-oxododecanoyl-[ACP]_c + H+_c + NADPH_c -> D-3-hydroxydodecanoyl-[ACP]_c + NADP+_c  (cytosol)
   Genes: ENSG00000169710

161. (3R)-3-hydroxydodecanoyl-[acyl-carrier-protein] hydro-lyase
   D-3-hydroxydodecanoyl-[ACP]_c -> (2E)-dodecenoyl-[ACP]_c + H2O_c  (cytosol)
   Genes: ENSG00000169710

162. dodecanoyl-[acp]:NADP+ trans-2-oxidoreductase
   (2E)-dodecenoyl-[ACP]_c + H+_c + NADPH_c -> dodecanoyl-[ACP]_c + NADP+_c  (cytosol)
   Genes: ENSG00000169710

163. dodecanoyl-[acyl-carrier-protein]:malonyl-[acyl-carrier-protein] C-acyltransferase (decarboxylating)
   dodecanoyl-[ACP]_c + H+_c + malonyl-[ACP]_c -> [ACP]_c + 3-oxotetradecanoyl-[ACP]_c + CO2_c  (cytosol)
   Genes: ENSG00000169710 or ENSG00000151093

164. (3R)-3-hydroxytetradecanoyl-[acyl-carrier-protein]:NADP+ oxidoreductase
   3-oxotetradecanoyl-[ACP]_c + H+_c + NADPH_c -> HMA_c + NADP+_c  (cytosol)
   Genes: ENSG00000169710

165. (3R)-3-hydroxytetradecanoyl-[acyl-carrier-protein] hydro-lyase
   HMA_c -> (2E)-tetradecenoyl-[ACP]_c + H2O_c  (cytosol)
   Genes: ENSG00000169710

166. tetradecanoyl-[acp]:NADP+ trans-2-oxidoreductase
   (2E)-tetradecenoyl-[ACP]_c + H+_c + NADPH_c -> NADP+_c + tetradecanoyl-[ACP]_c  (cytosol)
   Genes: ENSG00000169710

167. Retinol Dehydrogenase (9-Cis, NADPH)
   9-cis-retinol_c + NADP+_c -> 9-cis-retinal_c + H+_c + NADPH_c  (cytosol)
   Genes: ENSG00000240857 or ENSG00000170786 or ENSG00000160439 or ENSG00000139988 or ENSG00000080511 or ENSG00000072042

168. MAR02993
   9-cis-retinal_c + H+_c + NADPH_c + O2_c -> 4-OH-retinal_c + H2O_c + NADP+_c  (cytosol)

169. Cofactors and vitamins pool for biomass reaction
   0.0345 11-cis-retinol_c [cytosol] + 0.0172 18-hydroxy-all-trans-retinoate_c [cytosol] + 0.0172 18-hydroxy-all-trans-retinoate_r [endoplasmic reticulum] + 0.0172 24-oxo-1alpha,23,25-trihydroxyvitamin D3 c [cytosol] + 0.0172 24-oxo-1alpha,23,25-trihydroxyvitamin D3 m [mitochondrion] + 0.0172 25-hydroxyvitamin D3-26,23-lactone c [cytosol] + 0.0172 25-hydroxyvitamin D3-26,23-lactone m [mitochondrion] + 0.0345 3-carboxy-alpha-chromanol_c [cytosol] + 0.0172 4-hydroxyvitamin A1 c [cytosol] + 0.0172 4-hydroxyvitamin A1 r [endoplasmic reticulum] + 0.0172 4-OH-13-cis-retinal_c [cytosol] + 0.0172 4-OH-13-cis-retinal_r [endoplasmic reticulum] + 0.0172 4-OH-retinal_c [cytosol] + 0.0172 4-OH-retinal_r [endoplasmic reticulum] + 0.0345 4-oxo-13-cis-retinoate_r [endoplasmic reticulum] + 0.0172 4-oxo-9-cis-retinal_c [cytosol] + 0.0172 4-oxo-9-cis-retinal_r [endoplasmic reticulum] + 0.0172 4-oxo-9-cis-retinoyl-beta-glucuronide_c [cytosol] + 0.0172 4-oxo-9-cis-retinoyl-beta-glucuronide_r [endoplasmic reticulum] + 0.0172 4-oxo-all-trans-retinoate_c [cytosol] + 0.0172 4-oxo-all-trans-retinoate_r [endoplasmic reticulum] + 0.0345 4-oxoretinol_c [cytosol] + 0.0345 5,8-epoxy-13-cis-retinoate_c [cytosol] + 0.0345 9-cis-retinol_c [cytosol] + 0.0345 biotin_c [cytosol] + 0.0345 cobamide-coenzyme_m [mitochondrion] + 0.0345 FADH2_c [cytosol] + 0.0345 gamma-CEHC-glucuronide_c [cytosol] + 0.0345 heme_m [mitochondrion] + 0.0345 L-carnitine_c [cytosol] + 0.0345 lipoic acid c [cytosol] + 0.0345 N-retinylidene-N-retinylethanolamine_c [cytosol] + 0.0345 pyridoxal-phosphate_c [cytosol] + 0.0345 riboflavin_c [cytosol] + 0.0345 tetrahydrobiopterin_c [cytosol] + 0.0345 THF_c [cytosol] + 0.0345 thiamin-PP_c [cytosol] + 0.0345 ubiquinol_m [mitochondrion] -> cofactor pool biomass c [cytosol]

170. D-glucosamine-6-phosphate aminohydrolase (ketol isomerizing)
   glucosamine-6-phosphate_c + H2O_c -> fructose-6-phosphate_c + H+_c + NH3_c  (cytosol)
   Genes: ENSG00000163281 or ENSG00000113552

171. D-glucose-6-phosphate aldose-ketose-isomerase
   fructose-6-phosphate_c <-> glucose-6-phosphate_c  (cytosol)
   Genes: ENSG00000105220

172. alpha-D-glucose 1,6-phosphomutase
   glucose-1-phosphate_c <-> glucose-6-phosphate_c  (cytosol)
   Genes: ENSG00000169299 or ENSG00000154330 or ENSG00000079739

173. D-Fructose 6-phosphate:D-glyceraldehyde-3-phosphate glycolaldehyde transferase
   D-xylulose-5-phosphate_c + erythrose-4-phosphate_c <-> fructose-6-phosphate_c + GAP_c  (cytosol)
   Genes: ENSG00000163931 or ENSG00000151005 or ENSG00000007350

174. sedoheptulose-7-phosphate:D-glyceraldehyde-3-phosphate glyceronetransferase
   GAP_c + sedoheptulose-7-phosphate_c <-> erythrose-4-phosphate_c + fructose-6-phosphate_c  (cytosol)
   Genes: ENSG00000177156

175. L-glutamine:D-fructose-6-phosphate isomerase (deaminating)
   fructose-6-phosphate_c + glutamine_c -> glucosamine-6-phosphate_c + glutamate_c  (cytosol)
   Genes: ENSG00000198380 or ENSG00000131459

176. L-glutamate:tRNA(Glu) ligase (AMP-forming)
   ATP_c + glutamate_c + tRNA(glu)_c -> AMP_c + L-glutamyl-tRNA(glu)_c + PPi_c  (cytosol)
   Genes: ENSG00000136628

177. D-glyceraldehyde-3-phosphate aldose-ketose-isomerase
   DHAP_c <-> GAP_c  (cytosol)
   Genes: ENSG00000111669

178. sedoheptulose-7-phosphate:D-glyceraldehyde-3-phosphate glycolaldehyde transferase
   D-xylulose-5-phosphate_c + ribose-5-phosphate_c <-> GAP_c + sedoheptulose-7-phosphate_c  (cytosol)
   Genes: ENSG00000163931 or ENSG00000151005 or ENSG00000007350

179. Tetradecanoyl-[acyl-carrier protein]:malonyl-[acyl-carrier-protein] C-acyltransferase (decarboxylating)
   H+_c + malonyl-[ACP]_c + tetradecanoyl-[ACP]_c -> [ACP]_c + 3-oxohexadecanoyl-[ACP]_c + CO2_c  (cytosol)
   Genes: ENSG00000169710 or ENSG00000151093

180. (3R)-3-hydroxypalmitoyl-[acyl-carrier-protein]:NADP+ oxidoreductase
   3-oxohexadecanoyl-[ACP]_c + H+_c + NADPH_c -> (R)-3-hydroxypalmitoyl-[ACP]_c + NADP+_c  (cytosol)
   Genes: ENSG00000169710

181. (3R)-3-hydroxypalmitoyl-[acyl-carrier-protein] hydro-lyase
   (R)-3-hydroxypalmitoyl-[ACP]_c -> (2E)-hexadecenoyl-[ACP]_c + H2O_c  (cytosol)
   Genes: ENSG00000169710

182. hexadecanoyl-[acp]:NADP+ trans-2-oxidoreductase
   (2E)-hexadecenoyl-[ACP]_c + H+_c + NADPH_c -> hexadecanoyl-[ACP]_c + NADP+_c  (cytosol)
   Genes: ENSG00000169710

183. hexadecanoyl-[acyl-carrier protein] hydrolase
   H2O_c + hexadecanoyl-[ACP]_c -> [ACP]_c + H+_c + palmitate_c  (cytosol)
   Genes: ENSG00000169710 or ENSG00000152463

184. MAR02229
   3-oxopentanoyl-[ACP]_c + H+_c + NADPH_c -> 3-hydroxypentanoyl-[ACP]_c + NADP+_c  (cytosol)
   Genes: ENSG00000169710

185. MAR02230
   3-hydroxypentanoyl-[ACP]_c -> (2E)-pentenoyl-[ACP]_c + H2O_c  (cytosol)
   Genes: ENSG00000169710

186. MAR02231
   (2E)-pentenoyl-[ACP]_c + H+_c + NADPH_c -> NADP+_c + pentanoyl-[ACP]_c  (cytosol)
   Genes: ENSG00000169710

187. MAR03437
   (4Z,7Z,10Z,13Z,16Z,19Z)-docosahexaenoyl-CoA_c + 3 H+_c + NADPH_c <-> (7Z,10Z,13Z,16Z)-docosatetraenoyl-CoA_c + NADP+_c  (cytosol)

188. MAR02393
   (7Z,10Z,13Z,16Z)-docosatetraenoyl-CoA_c + H+_c + NADPH_c + O2_c -> (4Z,7Z,10Z,13Z,16Z)-docosapentaenoyl-CoA_c + 2 H2O_c + NADP+_c  (cytosol)

189. acyl-CoA pool formation and breakdown
   acyl-CoA pool c <-> 0.0004 (10Z)-heptadecenoyl-CoA_c + 0.0004 (11Z)-docosenoyl-CoA_c + 0.0004 (11Z)-eicosenoyl-CoA_c + 0.0004 (11Z,14Z)-eicosadienoyl-CoA_c + 0.0004 (11Z,14Z,17Z)-eicosatrienoyl-CoA_c + 0.0004 (13Z)-docosenoyl-CoA_c + 0.0004 (13Z)-eicosenoyl-CoA_c + 0.0004 (13Z)-octadecenoyl-CoA_c + 0.0004 (13Z,16Z)-docosadienoyl-CoA_c + 0.0004 (15Z)-tetracosenoyl-CoA_c + 0.0038 (4Z,7Z,10Z,13Z,16Z)-docosapentaenoyl-CoA_c + 0.0278 (4Z,7Z,10Z,13Z,16Z,19Z)-docosahexaenoyl-CoA_c + 0.0004 (5Z,8Z,11Z)-eicosatrienoyl-CoA_c + 0.0116 (5Z,8Z,11Z,14Z,17Z)-eicosapentaenoyl-CoA_c + 0.0004 (6Z,9Z)-octadecadienoyl-CoA_c + 0.0025 (6Z,9Z,12Z,15Z)-octadecatetraenoyl-CoA_c + 0.0004 (6Z,9Z,12Z,15Z,18Z)-tetracosapentaenoyl-CoA_c + 0.0004 (6Z,9Z,12Z,15Z,18Z,21Z)-tetracosahexaenoyl-CoA_c + 0.0004 (7Z)-octadecenoyl-CoA_c + 0.0004 (7Z)-tetradecenoyl-CoA_c + 0.0014 (7Z,10Z,13Z,16Z)-docosatetraenoyl-CoA_c + 0.0059 (7Z,10Z,13Z,16Z,19Z)-docosapentaenoyl-CoA_c + 0.0004 (8Z,11Z)-eicosadienoyl-CoA_c + 0.0115 (8Z,11Z,14Z,17Z)-eicosatetraenoyl-CoA_c + 0.0004 (9E)-octadecenoyl-CoA_c + 0.0004 (9E)-tetradecenoyl-CoA_c + 0.0004 (9Z,12Z,15Z,18Z)-tetracosatetraenoyl-CoA_c + 0.0004 (9Z,12Z,15Z,18Z,21Z)-tetracosapentaenoyl-CoA_c + 0.0004 10,13,16,19-docosatetraenoyl-CoA_c + 0.0004 10,13,16-docosatrienoyl-CoA_c + 0.0004 12,15,18,21-tetracosatetraenoyl-CoA_c + 0.0004 13,16,19-docosatrienoyl-CoA_c + 0.0004 5-tetradecenoyl-CoA_c + 0.0004 7-hexadecenoyl-CoA_c + 0.0004 9-eicosenoyl-CoA_c + 0.0004 9-heptadecenoyl-CoA_c + 0.1083 arachidonyl-CoA_c + 0.025 cis-vaccenoyl-CoA_c + 0.0215 dihomo-gamma-linolenoyl-CoA_c + 0.0004 docosanoyl-CoA_c + 0.0004 eicosanoyl-CoA_c + 0.0029 gamma-linolenoyl-CoA_c + 0.0004 heneicosanoyl-CoA_c + 0.0004 heptadecanoyl-CoA_c + 0.0004 hexacosanoyl-CoA_c + 0.0004 hexacosenoyl-CoA_c + 0.0004 lauroyl-CoA_c + 0.0084 linolenoyl-CoA_c + 0.1915 linoleoyl-CoA_c + 0.0133 myristoyl-CoA_c + 0.0004 nonadecanoyl-CoA_c + 0.1545 oleoyl-CoA_c + 0.0219 palmitoleoyl-CoA_c + 0.222 palmitoyl-CoA_c + 0.0004 pentadecanoyl-CoA_c + 0.1498 stearoyl-CoA_c + 0.0004 tetracosanoyl-CoA_c + 0.0004 tricosanoyl-CoA_c + 0.0004 tridecanoyl-CoA_c  (cytosol)

190. MAR02315
   (11Z)-eicosenoyl-CoA_c + H+_c + malonyl-CoA_c -> 3-oxo-13cis-docosenoyl-CoA_c + CO2_c + CoA_c  (cytosol)
   Genes: ENSG00000197977 or ENSG00000170522 or ENSG00000164181 or ENSG00000119915 or ENSG00000118402 or ENSG00000066322 or ENSG00000012660

191. MAR02317
   3-oxo-13cis-docosenoyl-CoA_c + H+_c + NADPH_c -> 3(S)-hydroxy-13-cis-docosenoyl-CoA_c + NADP+_c  (cytosol)
   Genes: ENSG00000149084

192. MAR02319
   3(S)-hydroxy-13-cis-docosenoyl-CoA_c -> H2O_c + trans,cis-2,13-docosadienoyl-CoA_c  (cytosol)
   Genes: ENSG00000206527 or ENSG00000188921 or ENSG00000165996 or ENSG00000146066 or ENSG00000074696

193. dodecanoyl-[acyl-carrier-protein] hydrolase
   dodecanoyl-[ACP]_c + H2O_c -> [ACP]_c + H+_c + lauric acid c  (cytosol)
   Genes: ENSG00000169710 or ENSG00000152463

194. MAR02232
   H+_c + malonyl-[ACP]_c + pentanoyl-[ACP]_c -> [ACP]_c + 3-oxoheptanoyl-[ACP]_c + CO2_c  (cytosol)
   Genes: ENSG00000169710

195. MAR02233
   3-oxoheptanoyl-[ACP]_c + H+_c + NADPH_c -> 3-hydroxyheptanoyl-[ACP]_c + NADP+_c  (cytosol)
   Genes: ENSG00000169710

196. MAR02234
   3-hydroxyheptanoyl-[ACP]_c -> (2E)-heptenoyl-[ACP]_c + H2O_c  (cytosol)
   Genes: ENSG00000169710

197. MAR02235
   (2E)-heptenoyl-[ACP]_c + H+_c + NADPH_c -> heptanoyl-[ACP]_c + NADP+_c  (cytosol)
   Genes: ENSG00000169710

198. MAR02236
   H+_c + heptanoyl-[ACP]_c + malonyl-[ACP]_c -> [ACP]_c + 3-oxononanoyl-[ACP]_c + CO2_c  (cytosol)
   Genes: ENSG00000169710

199. MAR02237
   3-oxononanoyl-[ACP]_c + H+_c + NADPH_c -> 3-hydroxynonanoyl-[ACP]_c + NADP+_c  (cytosol)
   Genes: ENSG00000169710

200. MAR02238
   3-hydroxynonanoyl-[ACP]_c -> (2E)-nonenoyl-[ACP]_c + H2O_c  (cytosol)
   Genes: ENSG00000169710

201. MAR02239
   (2E)-nonenoyl-[ACP]_c + H+_c + NADPH_c -> NADP+_c + nonanoyl-[ACP]_c  (cytosol)
   Genes: ENSG00000169710

202. MAR03620
   H+_c + NADPH_c + 3-Oxo-Cis-9-Octadecenoyl Coenzyme A c <-> NADP+_c + 3(S)-Hydroxy-Cis-9-Octadecenoyl Coenzyme A c  (cytosol)

203. MAR03745
   H+_c + NADPH_c + Trans,Cis-2,9-Octadecadienoyl Coenzyme A c <-> NADP+_c + oleoyl-CoA_c  (cytosol)

204. MAR02305
   H+_c + malonyl-CoA_c + oleoyl-CoA_c -> 3-oxo-11-cis-eicosenoyl-CoA_c + CO2_c + CoA_c  (cytosol)
   Genes: ENSG00000197977 or ENSG00000170522 or ENSG00000164181 or ENSG00000119915 or ENSG00000118402 or ENSG00000066322 or ENSG00000012660

205. MAR02307
   3-oxo-11-cis-eicosenoyl-CoA_c + H+_c + NADPH_c -> 3(S)-hydroxy-11-cis-eicosenoyl-CoA_c + NADP+_c  (cytosol)
   Genes: ENSG00000149084

206. MAR02309
   3(S)-hydroxy-11-cis-eicosenoyl-CoA_c -> H2O_c + trans,cis-2,11-eicosadienoyl-CoA_c  (cytosol)
   Genes: ENSG00000206527 or ENSG00000188921 or ENSG00000165996 or ENSG00000146066 or ENSG00000074696

207. tetradecanoyl-[acyl-carrier protein] hydrolase
   H2O_c + tetradecanoyl-[ACP]_c -> [ACP]_c + H+_c + myristic acid c  (cytosol)
   Genes: ENSG00000169710 or ENSG00000152463

208. MAR02240
   H+_c + malonyl-[ACP]_c + nonanoyl-[ACP]_c -> [ACP]_c + 3-oxoundecanoyl-[ACP]_c + CO2_c  (cytosol)
   Genes: ENSG00000169710

209. MAR02241
   3-oxoundecanoyl-[ACP]_c + H+_c + NADPH_c -> 3-hydroxyundecanoyl-[ACP]_c + NADP+_c  (cytosol)
   Genes: ENSG00000169710

210. MAR02242
   3-hydroxyundecanoyl-[ACP]_c -> (2E)-undecenoyl-[ACP]_c + H2O_c  (cytosol)
   Genes: ENSG00000169710

211. MAR02243
   (2E)-undecenoyl-[ACP]_c + H+_c + NADPH_c -> NADP+_c + undecanoyl-[ACP]_c  (cytosol)
   Genes: ENSG00000169710

212. MAR02244
   H+_c + malonyl-[ACP]_c + undecanoyl-[ACP]_c -> [ACP]_c + 3-oxotridecanoyl-[ACP]_c + CO2_c  (cytosol)
   Genes: ENSG00000169710

213. MAR02245
   3-oxotridecanoyl-[ACP]_c + H+_c + NADPH_c -> 3-hydroxytridecanoyl-[ACP]_c + NADP+_c  (cytosol)
   Genes: ENSG00000169710

214. MAR02246
   3-hydroxytridecanoyl-[ACP]_c -> (2E)-tridecenoyl-[ACP]_c + H2O_c  (cytosol)
   Genes: ENSG00000169710

215. MAR02247
   (2E)-tridecenoyl-[ACP]_c + H+_c + NADPH_c -> NADP+_c + tridecanoyl-[ACP]_c  (cytosol)
   Genes: ENSG00000169710

216. MAR02249
   H+_c + malonyl-[ACP]_c + tridecanoyl-[ACP]_c -> [ACP]_c + 3-oxopentadecanoyl-[ACP]_c + CO2_c  (cytosol)
   Genes: ENSG00000169710

217. MAR02250
   3-oxopentadecanoyl-[ACP]_c + H+_c + NADPH_c -> 3-hydroxypentadecanoyl-[ACP]_c + NADP+_c  (cytosol)
   Genes: ENSG00000169710

218. MAR02251
   3-hydroxypentadecanoyl-[ACP]_c -> (2E)-pentadecenoyl-[ACP]_c + H2O_c  (cytosol)
   Genes: ENSG00000169710

219. MAR02252
   (2E)-pentadecenoyl-[ACP]_c + H+_c + NADPH_c -> NADP+_c + pentadecanoyl-[ACP]_c  (cytosol)
   Genes: ENSG00000169710

220. MAR02254
   H+_c + malonyl-[ACP]_c + pentadecanoyl-[ACP]_c -> [ACP]_c + 3-oxoheptadecanoyl-[ACP]_c + CO2_c  (cytosol)
   Genes: ENSG00000169710

221. MAR02255
   3-oxoheptadecanoyl-[ACP]_c + H+_c + NADPH_c -> 3-hydroxyheptadecanoyl-[ACP]_c + NADP+_c  (cytosol)
   Genes: ENSG00000169710

222. MAR02256
   3-hydroxyheptadecanoyl-[ACP]_c -> (2E)-heptadecenoyl-[ACP]_c + H2O_c  (cytosol)
   Genes: ENSG00000169710

223. MAR02257
   (2E)-heptadecenoyl-[ACP]_c + H+_c + NADPH_c -> heptadecanoyl-[ACP]_c + NADP+_c  (cytosol)
   Genes: ENSG00000169710

224. MAR02258
   H2O_c + heptadecanoyl-[ACP]_c -> [ACP]_c + H+_c + margaric acid c  (cytosol)
   Genes: ENSG00000169710 or ENSG00000152463

225. MAR02311
   H+_c + NADPH_c + trans,cis-2,11-eicosadienoyl-CoA_c -> (11Z)-eicosenoyl-CoA_c + NADP+_c  (cytosol)
   Genes: ENSG00000205678 or ENSG00000099797

226. MAR02321
   H+_c + NADPH_c + trans,cis-2,13-docosadienoyl-CoA_c -> (13Z)-docosenoyl-CoA_c + NADP+_c  (cytosol)
   Genes: ENSG00000205678 or ENSG00000099797

227. MAR02324
   (13Z)-docosenoyl-CoA_c + H+_c + malonyl-CoA_c -> 3-oxo-cis-15-tetracosaenoyl-CoA_c + CO2_c + CoA_c  (cytosol)
   Genes: ENSG00000197977 or ENSG00000170522 or ENSG00000164181 or ENSG00000119915 or ENSG00000118402 or ENSG00000066322 or ENSG00000012660

228. MAR02326
   3-oxo-cis-15-tetracosaenoyl-CoA_c + H+_c + NADPH_c -> 3(S)-hydroxy-cis-15-tetracosaenoyl-CoA_c + NADP+_c  (cytosol)
   Genes: ENSG00000149084

229. MAR02328
   3(S)-hydroxy-cis-15-tetracosaenoyl-CoA_c -> H2O_c + trans,cis-2,15-tetracosadienoyl-CoA_c  (cytosol)
   Genes: ENSG00000206527 or ENSG00000188921 or ENSG00000165996 or ENSG00000146066 or ENSG00000074696

230. MAR02248
   H2O_c + tridecanoyl-[ACP]_c -> [ACP]_c + H+_c + tridecylic acid c  (cytosol)
   Genes: ENSG00000169710 or ENSG00000152463

231. MAR02330
   H+_c + NADPH_c + trans,cis-2,15-tetracosadienoyl-CoA_c -> (15Z)-tetracosenoyl-CoA_c + NADP+_c  (cytosol)
   Genes: ENSG00000205678 or ENSG00000099797

232. MAR02332
   (15Z)-tetracosenoyl-CoA_c + H+_c + malonyl-CoA_c -> 3-oxo-hexacosenoyl-CoA_c + CO2_c + CoA_c  (cytosol)
   Genes: ENSG00000197977 or ENSG00000170522 or ENSG00000164181 or ENSG00000119915 or ENSG00000118402 or ENSG00000066322 or ENSG00000012660

233. MAR02334
   3-oxo-hexacosenoyl-CoA_c + H+_c + NADPH_c -> 3(S)-hydroxy-hexacosenoyl-CoA_c + NADP+_c  (cytosol)
   Genes: ENSG00000149084

234. MAR02336
   3(S)-hydroxy-hexacosenoyl-CoA_c -> H2O_c + trans,cis-2,17-hexacosadienoyl-CoA_c  (cytosol)
   Genes: ENSG00000206527 or ENSG00000188921 or ENSG00000165996 or ENSG00000146066 or ENSG00000074696

235. MAR02253
   H2O_c + pentadecanoyl-[ACP]_c -> [ACP]_c + H+_c + pentadecylic acid c  (cytosol)
   Genes: ENSG00000169710 or ENSG00000152463

236. MAR02338
   H+_c + NADPH_c + trans,cis-2,17-hexacosadienoyl-CoA_c -> hexacosenoyl-CoA_c + NADP+_c  (cytosol)
   Genes: ENSG00000205678 or ENSG00000099797

237. MAR02342
   cis-vaccenoyl-CoA_c + H+_c + malonyl-CoA_c -> 3-oxo-13-cis-eicosenoyl-CoA_c + CO2_c + CoA_c  (cytosol)
   Genes: ENSG00000197977 or ENSG00000170522 or ENSG00000164181 or ENSG00000119915 or ENSG00000118402 or ENSG00000066322 or ENSG00000012660

238. MAR02343
   3-oxo-13-cis-eicosenoyl-CoA_c + H+_c + NADPH_c -> 3(S)-hydroxy-13-cis-eicosenoyl-CoA_c + NADP+_c  (cytosol)
   Genes: ENSG00000149084

239. MAR02344
   3(S)-hydroxy-13-cis-eicosenoyl-CoA_c -> H2O_c + trans,cis-2,13-eicosadienoyl-CoA_c  (cytosol)
   Genes: ENSG00000206527 or ENSG00000188921 or ENSG00000165996 or ENSG00000146066 or ENSG00000074696

240. N-acylsphingosine amidohydrolase
   dihydroceramide pool c + H2O_c <-> sphinganine_c + fatty acid pool c  (cytosol)
   Genes: ENSG00000188611 or ENSG00000177076 or ENSG00000167769 or ENSG00000104763 or ENSG00000078124

241. MAR00750
   sphinganine_c + acyl-CoA pool c -> CoA_c + dihydroceramide pool c + H+_c  (cytosol)
   Genes: ENSG00000223802 or ENSG00000172292 or ENSG00000154227 or ENSG00000143418 or ENSG00000139624 or ENSG00000090661

242. MAR02345
   H+_c + NADPH_c + trans,cis-2,13-eicosadienoyl-CoA_c -> (13Z)-eicosenoyl-CoA_c + NADP+_c  (cytosol)
   Genes: ENSG00000205678 or ENSG00000099797

243. MAR02347
   (7Z)-octadecenoyl-CoA_c + H+_c + malonyl-CoA_c -> 3-oxo-9-cis-eicosenoyl-CoA_c + CO2_c + CoA_c  (cytosol)
   Genes: ENSG00000197977 or ENSG00000170522 or ENSG00000164181 or ENSG00000119915 or ENSG00000118402 or ENSG00000066322 or ENSG00000012660

244. MAR02348
   3-oxo-9-cis-eicosenoyl-CoA_c + H+_c + NADPH_c -> 3(S)-hydroxy-9-cis-eicosenoyl-CoA_c + NADP+_c  (cytosol)
   Genes: ENSG00000149084

245. MAR02349
   3(S)-hydroxy-9-cis-eicosenoyl-CoA_c -> H2O_c + trans,cis-2,9-eicosadienoyl-CoA_c  (cytosol)
   Genes: ENSG00000206527 or ENSG00000188921 or ENSG00000165996 or ENSG00000146066 or ENSG00000074696

246. 1,2-diacyl-sn-glycerol 3-phosphate phosphohydrolase
   H2O_c + phosphatidate-LD-PE pool c -> 1,2-diacylglycerol-LD-PE pool c + Pi_c  (cytosol)
   Genes: ENSG00000203805 or ENSG00000162407 or ENSG00000147535 or ENSG00000141934 or ENSG00000134324 or ENSG00000132793 or ENSG00000129951 or ENSG00000117600 or ENSG00000105520 or ENSG00000101577 or ENSG00000067113

247. CDPethanolamine:1,2-diacylglycerol ethanolaminephosphotransferase
   1,2-diacylglycerol-LD-PE pool c + CDP-ethanolamine_c -> CMP_c + H+_c + PE-LD pool c  (cytosol)
   Genes: ENSG00000138018 or ENSG00000134255

248. MAR02350
   H+_c + NADPH_c + trans,cis-2,9-eicosadienoyl-CoA_c -> 9-eicosenoyl-CoA_c + NADP+_c  (cytosol)
   Genes: ENSG00000205678 or ENSG00000099797

249. MAR02353
   9-eicosenoyl-CoA_c + H+_c + malonyl-CoA_c -> 3-oxo-11cis-docosenoyl-CoA_c + CO2_c + CoA_c  (cytosol)
   Genes: ENSG00000197977 or ENSG00000170522 or ENSG00000164181 or ENSG00000119915 or ENSG00000118402 or ENSG00000066322 or ENSG00000012660

250. MAR02354
   3-oxo-11cis-docosenoyl-CoA_c + H+_c + NADPH_c -> 3(S)-hydroxy-11-cis-docosenoyl-CoA_c + NADP+_c  (cytosol)
   Genes: ENSG00000149084

251. MAR02355
   3(S)-hydroxy-11-cis-docosenoyl-CoA_c -> H2O_c + trans,cis-2,11-docosadienoyl-CoA_c  (cytosol)
   Genes: ENSG00000206527 or ENSG00000188921 or ENSG00000165996 or ENSG00000146066 or ENSG00000074696

252. 5,10-Methenyltetrahydrofolate 5-hydrolase (decyclizing)
   10-formyl-THF_c + H+_c <-> 5,10-methenyl-THF_c + H2O_c  (cytosol)
   Genes: ENSG00000100714

253. 5,10-methylenetetrahydrofolate:NAD+ oxidoreductase
   5,10-methenyl-THF_c + NADH_c <-> 5,10-methylene-THF_c + NAD+_c  (cytosol)
   Genes: ENSG00000100714

254. 5-methyltetrahydrofolate:NAD+ oxidoreductase
   5,10-methylene-THF_c + 2 H+_c + NADH_c -> 5-methyl-THF_c + NAD+_c  (cytosol)
   Genes: ENSG00000177000

255. 11-cis-retinol:NAD+ oxidoreductase
   11-cis-retinal_c + H+_c + NADH_c <-> 11-cis-retinol_c + NAD+_c  (cytosol)
   Genes: ENSG00000265203 or ENSG00000187630 or ENSG00000170786 or ENSG00000157326 or ENSG00000140522 or ENSG00000139547 or ENSG00000135437 or ENSG00000025423

256. Lecithin Retinol Acyltransferase (11-Cis)
   11-cis-retinol_c + PC-LD pool c -> 2-lysolecithin pool c + retinyl-ester_c  (cytosol)

257. Acyl-CoA:1-acyl-sn-glycero-3-phosphocholine O-acyltransferase
   2-lysolecithin pool c + acyl-CoA pool c -> CoA_c + PC-LD pool c  (cytosol)
   Genes: ENSG00000176454 or ENSG00000153395 or ENSG00000111684 or ENSG00000087253

258. MAR00623
   PC-LD pool c + serine_c -> choline_c + PS-LD pool c  (cytosol)
   Genes: ENSG00000156471

259. ATP:choline phosphotransferase
   ATP_c + choline_c -> ADP_c + H+_c + phosphocholine_c  (cytosol)
   Genes: ENSG00000110721 or ENSG00000100288

260. MAR02356
   H+_c + NADPH_c + trans,cis-2,11-docosadienoyl-CoA_c -> (11Z)-docosenoyl-CoA_c + NADP+_c  (cytosol)
   Genes: ENSG00000205678 or ENSG00000099797

261. MAR02361
   (6Z,9Z)-octadecadienoyl-CoA_c + H+_c + malonyl-CoA_c -> 3-oxo-eicosadienoyl-CoA_c + CO2_c + CoA_c  (cytosol)
   Genes: ENSG00000197977 or ENSG00000170522 or ENSG00000164181 or ENSG00000119915 or ENSG00000118402 or ENSG00000066322 or ENSG00000012660

262. MAR02362
   3-oxo-eicosadienoyl-CoA_c + H+_c + NADPH_c -> 3(S)-hydroxy-3-oxo-eicosadienoyl-CoA_c + NADP+_c  (cytosol)
   Genes: ENSG00000149084

263. MAR02363
   3(S)-hydroxy-3-oxo-eicosadienoyl-CoA_c -> H2O_c + trans,cis-2,8,11-eicosatrienoyl-CoA_c  (cytosol)
   Genes: ENSG00000206527 or ENSG00000188921 or ENSG00000165996 or ENSG00000146066 or ENSG00000074696

264. porphobilinogen:(4-[2-carboxyethyl]-3-[carboxymethyl]pyrrol-2-yl)methyltransferase (hydrolysing)
   H2O_c + 4 porphobilinogen_c -> 4 H+_c + hydroxymethylbilane_c + 4 NH3_c  (cytosol)
   Genes: ENSG00000256269

265. MAR02364
   H+_c + NADPH_c + trans,cis-2,8,11-eicosatrienoyl-CoA_c -> (8Z,11Z)-eicosadienoyl-CoA_c + NADP+_c  (cytosol)
   Genes: ENSG00000205678 or ENSG00000099797

266. MAR02365
   (8Z,11Z)-eicosadienoyl-CoA_c + H+_c + NADPH_c + O2_c -> (5Z,8Z,11Z)-eicosatrienoyl-CoA_c + 2 H2O_c + NADP+_c  (cytosol)
   Genes: ENSG00000221968 or ENSG00000149485 or ENSG00000134824

267. MAR04771
   H2O_c + uroporphyrinogen I c <-> hydroxymethylbilane_c  (cytosol)

268. Hydroxymethylbilane hydro-lyase(cyclizing)
   hydroxymethylbilane_c -> H2O_c + uroporphyrinogen III c  (cytosol)
   Genes: ENSG00000188690

269. MAR06636
   H2O_c + retinyl-ester_c -> H+_c + retinol_c + fatty acid pool c  (cytosol)
   Genes: ENSG00000266200 or ENSG00000203837 or ENSG00000198848 or ENSG00000187021 or ENSG00000182333 or ENSG00000177666 or ENSG00000175535 or ENSG00000172831 or ENSG00000172828 or ENSG00000170835 or ENSG00000166035 or ENSG00000164535 or ENSG00000159398 or ENSG00000138207 or ENSG00000134780 or ENSG00000114771 or ENSG00000101670 or ENSG00000100344 or ENSG00000079435 or ENSG00000006757

270. MAR02190
   H+_c + malonyl-CoA_c + palmitoyl-CoA_c -> 3-oxooctadecanoyl-CoA_c + CO2_c + CoA_c  (cytosol)
   Genes: ENSG00000197977 or ENSG00000170522 or ENSG00000164181 or ENSG00000119915 or ENSG00000118402 or ENSG00000066322 or ENSG00000012660

271. 3-hydroxyoctadecanoyl-CoA:NADP+ oxidoreductase
   3-oxooctadecanoyl-CoA_c + H+_c + NADPH_c -> 3-hydroxyoctadecanoyl-CoA_c + NADP+_c  (cytosol)
   Genes: ENSG00000149084

272. MAR02193
   3-hydroxyoctadecanoyl-CoA_c -> (2E)-octadecenoyl-CoA_c + H2O_c  (cytosol)
   Genes: ENSG00000206527 or ENSG00000188921 or ENSG00000165996 or ENSG00000146066 or ENSG00000074696

273. octadecanoyl-CoA:NADP+ trans-2-oxidoreductase
   (2E)-octadecenoyl-CoA_c + H+_c + NADPH_c -> NADP+_c + stearoyl-CoA_c  (cytosol)
   Genes: ENSG00000205678 or ENSG00000099797

274. MAR02201
   H+_c + malonyl-CoA_c + stearoyl-CoA_c -> 3-oxoeicosanoyl-CoA_c + CO2_c + CoA_c  (cytosol)
   Genes: ENSG00000197977 or ENSG00000170522 or ENSG00000164181 or ENSG00000119915 or ENSG00000118402 or ENSG00000066322 or ENSG00000012660

275. MAR02202
   3-oxoeicosanoyl-CoA_c + H+_c + NADPH_c -> 3-hydroxyeicosanoyl-CoA_c + NADP+_c  (cytosol)
   Genes: ENSG00000149084

276. MAR02203
   3-hydroxyeicosanoyl-CoA_c -> (2E)-eicosenoyl-CoA_c + H2O_c  (cytosol)
   Genes: ENSG00000206527 or ENSG00000188921 or ENSG00000165996 or ENSG00000146066 or ENSG00000074696

277. MAR02204
   (2E)-eicosenoyl-CoA_c + H+_c + NADPH_c -> eicosanoyl-CoA_c + NADP+_c  (cytosol)
   Genes: ENSG00000205678 or ENSG00000099797

278. MAR02205
   eicosanoyl-CoA_c + H+_c + malonyl-CoA_c -> 3-oxodocosanoyl-CoA_c + CO2_c + CoA_c  (cytosol)
   Genes: ENSG00000197977 or ENSG00000170522 or ENSG00000164181 or ENSG00000119915 or ENSG00000118402 or ENSG00000066322 or ENSG00000012660

279. MAR02208
   3-oxodocosanoyl-CoA_c + H+_c + NADPH_c -> 3-hydroxydocosanoyl-CoA_c + NADP+_c  (cytosol)
   Genes: ENSG00000149084

280. MAR02209
   3-hydroxydocosanoyl-CoA_c -> (2E)-docosenoyl-CoA_c + H2O_c  (cytosol)
   Genes: ENSG00000206527 or ENSG00000188921 or ENSG00000165996 or ENSG00000146066 or ENSG00000074696

281. MAR02210
   (2E)-docosenoyl-CoA_c + H+_c + NADPH_c -> docosanoyl-CoA_c + NADP+_c  (cytosol)
   Genes: ENSG00000205678 or ENSG00000099797

282. MAR02211
   docosanoyl-CoA_c + H+_c + malonyl-CoA_c -> 3-oxotetracosanoyl-CoA_c + CO2_c + CoA_c  (cytosol)
   Genes: ENSG00000197977 or ENSG00000170522 or ENSG00000164181 or ENSG00000119915 or ENSG00000118402 or ENSG00000066322 or ENSG00000012660

283. MAR02212
   3-oxotetracosanoyl-CoA_c + H+_c + NADPH_c -> 3-hydroxytetracosanoyl-CoA_c + NADP+_c  (cytosol)
   Genes: ENSG00000149084

284. MAR02213
   3-hydroxytetracosanoyl-CoA_c -> (2E)-tetracosenoyl-CoA_c + H2O_c  (cytosol)
   Genes: ENSG00000206527 or ENSG00000188921 or ENSG00000165996 or ENSG00000146066 or ENSG00000074696

285. MAR02214
   (2E)-tetracosenoyl-CoA_c + H+_c + NADPH_c -> NADP+_c + tetracosanoyl-CoA_c  (cytosol)
   Genes: ENSG00000205678 or ENSG00000099797

286. MAR02215
   H+_c + malonyl-CoA_c + tetracosanoyl-CoA_c -> 3-oxohexacosanoyl-CoA_c + CO2_c + CoA_c  (cytosol)
   Genes: ENSG00000197977 or ENSG00000170522 or ENSG00000164181 or ENSG00000119915 or ENSG00000118402 or ENSG00000066322 or ENSG00000012660

287. MAR02217
   3-oxohexacosanoyl-CoA_c + H+_c + NADPH_c -> 3-hydroxyhexacosanoyl-CoA_c + NADP+_c  (cytosol)
   Genes: ENSG00000149084

288. MAR02218
   3-hydroxyhexacosanoyl-CoA_c -> (2E)-hexacosenoyl-CoA_c + H2O_c  (cytosol)
   Genes: ENSG00000206527 or ENSG00000188921 or ENSG00000165996 or ENSG00000146066 or ENSG00000074696

289. MAR02219
   (2E)-hexacosenoyl-CoA_c + H+_c + NADPH_c -> hexacosanoyl-CoA_c + NADP+_c  (cytosol)
   Genes: ENSG00000205678 or ENSG00000099797

290. MAR06675
   13-cis-retinal_c + H2O_c + NAD+_c <-> 13-cis-retinoate_c + 2 H+_c + NADH_c  (cytosol)
   Genes: ENSG00000165092 or ENSG00000128918

291. MAR06661
   13-cis-retinoate_c <-> retinoate_c  (cytosol)
   Genes: ENSG00000134184

292. MAR06657
   H+_c + NADPH_c + O2_c + retinoate_c -> 18-hydroxy-all-trans-retinoate_c + H2O_c + NADP+_c  (cytosol)
   Genes: ENSG00000255974 or ENSG00000198077 or ENSG00000197838 or ENSG00000197446 or ENSG00000197408 or ENSG00000186526 or ENSG00000186377 or ENSG00000186204 or ENSG00000186160 or ENSG00000171903 or ENSG00000167600 or ENSG00000165841 or ENSG00000160870 or ENSG00000160868 or ENSG00000155016 or ENSG00000142973 or ENSG00000140505 or ENSG00000140465 or ENSG00000138115 or ENSG00000138109 or ENSG00000138061 or ENSG00000137869 or ENSG00000134716 or ENSG00000130649 or ENSG00000108242 or ENSG00000106258 or ENSG00000100197 or ENSG00000021461

293. MAR06690
   APE_c + H+_c + H2O_c <-> PE-LD pool c + retinal_c  (cytosol)

294. L-1-phosphatidylethanolamine:L-serine phosphatidyltransferase
   PE-LD pool c + serine_c -> ethanolamine_c + PS-LD pool c  (cytosol)
   Genes: ENSG00000174915

295. ATP:ethanolamine O-phosphotransferase
   ATP_c + ethanolamine_c -> ADP_c + ethanolamine-phosphate_c + H+_c  (cytosol)
   Genes: ENSG00000143845 or ENSG00000139163 or ENSG00000110721 or ENSG00000100288

296. CTP:ethanolamine-phosphate cytidylyltransferase
   CTP_c + ethanolamine-phosphate_c + H+_c -> CDP-ethanolamine_c + PPi_c  (cytosol)
   Genes: ENSG00000185813

297. MAR02259
   H+_c + heptadecanoyl-CoA_c + malonyl-CoA_c -> 3-oxononadecanoyl-CoA_c + CO2_c + CoA_c  (cytosol)
   Genes: ENSG00000197977 or ENSG00000170522 or ENSG00000164181 or ENSG00000119915 or ENSG00000118402 or ENSG00000066322 or ENSG00000012660

298. MAR02260
   3-oxononadecanoyl-CoA_c + H+_c + NADPH_c -> 3-hydroxynonadecanoyl-CoA_c + NADP+_c  (cytosol)
   Genes: ENSG00000149084

299. MAR02261
   3-hydroxynonadecanoyl-CoA_c -> (2E)-nonadecenoyl-CoA_c + H2O_c  (cytosol)
   Genes: ENSG00000206527 or ENSG00000188921 or ENSG00000165996 or ENSG00000146066 or ENSG00000074696

300. MAR02262
   (2E)-nonadecenoyl-CoA_c + H+_c + NADPH_c -> NADP+_c + nonadecanoyl-CoA_c  (cytosol)
   Genes: ENSG00000205678 or ENSG00000099797

301. MAR02263
   H+_c + malonyl-CoA_c + nonadecanoyl-CoA_c -> 3-oxoheneicosanoyl-CoA_c + CO2_c + CoA_c  (cytosol)
   Genes: ENSG00000197977 or ENSG00000170522 or ENSG00000164181 or ENSG00000119915 or ENSG00000118402 or ENSG00000066322 or ENSG00000012660

302. MAR02264
   3-oxoheneicosanoyl-CoA_c + H+_c + NADPH_c -> 3-hydroxyheneicosanoyl-CoA_c + NADP+_c  (cytosol)
   Genes: ENSG00000149084